Murein Recycling in an organism or community that the file does not name
Subsystem of MycoTube_base (Unsaif/metabolic_modelling_advancements), a genome-scale metabolic model of an organism or community that the file does not name. It holds 4 reactions and 4 genes.
The model file names no subsystems; reactions are grouped by the subsystem or pathway that their identifiers have in BiGG, VMH, KEGG or MetaCyc, so a group may be only a fragment of its pathway.

1. D-alanine-D-alanine dipeptidase (ALAALAD), EC 3.4.13.22
   D-Alanyl-D-alanine + H2O → 2 D-Alanine  (cytosol)
   Genes: NP_215353.1 or NP_217847.1

2. Murein D,D-endopeptidase (murein5px4p) (periplasm) (MDDEP3pp)
   H2O + Two disacharide linked murein units, pentapeptide crosslinked tetrapeptide (A2pm->D-ala) (middle of chain) → Two linked disacharide pentapeptide and tetrapeptide murein units (uncrosslinked, middle of chain)  (periplasm)
   Genes: NP_218144.1

3. Murein lytic transglycosylase (murein4p4p) (periplasm) (MLTGY1pp)
   Two linked disacharide tetrapeptide murein units (uncrosslinked, middle of chain) → 2 N-Acetyl-D-glucosamine(anhydrous)N-Acetylmuramyl-tetrapeptide  (periplasm)

4. N-Acetyl-D-glucosamine(anhydrous)N-Acetylmuramyl-tetrapeptide amidase (periplasm) (AGM4PApp)
   N-Acetyl-D-glucosamine(anhydrous)N-Acetylmuramyl-tetrapeptide + H2O → L-alanine-D-glutamate-meso-2,6-diaminoheptanedioate-D-alanine + N-Acetyl-D-glucosamine(anhydrous)N-Acetylmuramic acid  (periplasm)
   Genes: YP_178027.1

Genes: YP_178027.1, NP_215353.1, NP_217847.1, NP_218144.1